Lactobacillus paracasei strain 275_LPAR (Tjmoutinho/Lactobacillus): D-Glutamine and D-glutamate metabolism
Organism: Lacticaseibacillus paracasei
3 reactions and 3 genes.
The model file names no subsystems; reactions are grouped by the subsystem or pathway that their identifiers have in BiGG, VMH, KEGG or MetaCyc, so a group may be only a fragment of its pathway.

1. glutamate racemase (rxn00193_c), EC 5.1.1.3
   L-Glutamate ⇌ D-Glutamate  (cytosol)
   Genes: 1597_._27_._peg_._1842 or 1597_._27_._peg_._2662

2. UDP-N-acetylmuramoyl-L-alanine:D-glutamate ligase(ADP-forming) (rxn02008_c), EC 6.3.2.9
   ATP + D-Glutamate + UDP-N-acetylmuramoyl-L-alanine → ADP + Phosphate + H+ + UDP-N-acetylmuramoyl-L-alanyl-D-glutamate  (cytosol)
   Genes: 1597_._27_._peg_._2808

3. UDP-N-acetylmuramate:L-alanine ligase (ADP-forming) (rxn02286_c), EC 6.3.2.8
   ATP + L-Alanine + UDP-MurNAc → ADP + Phosphate + H+ + UDP-N-acetylmuramoyl-L-alanine  (cytosol)

Genes: 1597_._27_._peg_._2808, 1597_._27_._peg_._1842, 1597_._27_._peg_._2662